83554.74 (emmamglass/PATHGENN): Galactose metabolism
Organism: Chlamydia psittaci
4 reactions and 1 gene.
The model file names no subsystems; reactions are grouped by the subsystem or pathway that their identifiers have in BiGG, VMH, KEGG or MetaCyc, so a group may be only a fragment of its pathway.
The model names genes by KEGG entries, such as chp:CPSIT_0647. These are probably homologs, not this organism's own genes.

1. CTP:D-Tagatose 6-phosphate 1-phosphotransferase (rxn32803_c), EC 2.7.1.11
   D-Tagatose 6-phosphate + CTP <=> D-Tagatose 1,6-biphosphate + H+ + CDP  (cytosol)
   Genes: chp:CPSIT_0647

2. ITP:D-Tagatose 6-phosphate 1-phosphotransferase (rxn32571_c), EC 2.7.1.11
   ITP + D-Tagatose 6-phosphate <=> H+ + IDP + D-Tagatose 1,6-biphosphate  (cytosol)
   Genes: chp:CPSIT_0647

3. UTP:D-Tagatose 6-phosphate 1-phosphotransferase (rxn32492_c), EC 2.7.1.11
   UTP + D-Tagatose 6-phosphate <=> UDP + H+ + D-Tagatose 1,6-biphosphate  (cytosol)
   Genes: chp:CPSIT_0647

4. ATP:D-tagatose-6-phosphate 1-phosphotransferase (rxn33087_c), EC 2.7.1.11, 2.7.1.144, 2.7.1.56
   ATP + D-Tagatose 6-phosphate <=> ADP + H+ + D-Tagatose 1,6-biphosphate  (cytosol)
   Genes: chp:CPSIT_0647